A KEGG organism pathway
Organism: Nostoc sp. PCC 7107 (Prokaryotes > Bacteria > Cyanobacteriota > Nostoc)
Derived from the reference map by orthology, which does not show that the pathway is active here.

Reaction sequence 1 (genes listed for only part of it)
1) Sulfur-carrier protein => Adenylyl-[sulfur-carrier protein]. Reaction R07459. No gene is listed for this step.
2) Adenylyl-[sulfur-carrier protein] => Thiocarboxy-[sulfur-carrier protein]. Reaction R07461. No gene is listed for this step.
3) New starting compound: L-Tyrosine => Iminoglycine. Reaction R10246. No gene is listed for this step.
4) 1-Deoxy-D-xylulose 5-phosphate + Iminoglycine + Thiocarboxy-[sulfur-carrier protein] => 2-[(2R,5Z)-2-Carboxy-4-methylthiazol-5(2H)-ylidene]ethyl phosphate. 1-Deoxy-D-xylulose 5-phosphate + Iminoglycine + Thiocarboxy-[sulfur-carrier protein] <=> 2-[(2R,5Z)-2-Carboxy-4-methylthiazol-5(2H)-ylidene]ethyl phosphate + Sulfur-carrier protein + 2 H2O (R10247, EC 2.8.1.10). Catalysed by thiazole synthase: Nos7107_1309.
5) 2-[(2R,5Z)-2-Carboxy-4-methylthiazol-5(2H)-ylidene]ethyl phosphate => 2-(2-Carboxy-4-methylthiazol-5-yl)ethyl phosphate. Reaction R09977. No gene is listed for this step.
6) New starting compound: Aminoimidazole ribotide => 4-Amino-2-methyl-5-(phosphooxymethyl)pyrimidine. Aminoimidazole ribotide + S-Adenosyl-L-methionine <=> 4-Amino-2-methyl-5-(phosphooxymethyl)pyrimidine + 5'-Deoxyadenosine + L-Methionine + Formate + CO (R03472, EC 4.1.99.17). Catalysed by phosphomethylpyrimidine synthase: Nos7107_1329.
7) 4-Amino-2-methyl-5-(phosphooxymethyl)pyrimidine => 4-Amino-5-hydroxymethyl-2-methylpyrimidine diphosphate. ATP + 4-Amino-2-methyl-5-(phosphooxymethyl)pyrimidine <=> ADP + 4-Amino-5-hydroxymethyl-2-methylpyrimidine diphosphate (R04509, EC 2.7.4.7). Catalysed by hydroxymethylpyrimidine/phosphomethylpyrimidine kinase: Nos7107_0294.
8) 4-Amino-5-hydroxymethyl-2-methylpyrimidine diphosphate + 2-(2-Carboxy-4-methylthiazol-5-yl)ethyl phosphate => Thiamin monophosphate. 4-Amino-5-hydroxymethyl-2-methylpyrimidine diphosphate + 2-(2-Carboxy-4-methylthiazol-5-yl)ethyl phosphate <=> Thiamin monophosphate + Diphosphate + CO2 (R10712, EC 2.5.1.3). Catalysed by thiamine-phosphate pyrophosphorylase: Nos7107_2491.
9) Thiamin monophosphate => Thiamin diphosphate. ATP + Thiamin monophosphate <=> ADP + Thiamin diphosphate (R00617, EC 2.7.4.16). Catalysed by thiamine-monophosphate kinase: Nos7107_2265.

Reaction sequence 2 (genes listed for only part of it)
1) 5-(2-Hydroxyethyl)-4-methylthiazole => 4-Methyl-5-(2-phosphooxyethyl)thiazole. Reaction R04448. No gene is listed for this step.
2) New starting compound: 4-Amino-5-hydroxymethyl-2-methylpyrimidine => 4-Amino-2-methyl-5-(phosphooxymethyl)pyrimidine. ATP + 4-Amino-5-hydroxymethyl-2-methylpyrimidine <=> ADP + 4-Amino-2-methyl-5-(phosphooxymethyl)pyrimidine (R03471, EC 2.7.1.49). Catalysed by hydroxymethylpyrimidine/phosphomethylpyrimidine kinase: Nos7107_0294.
3) 4-Amino-2-methyl-5-(phosphooxymethyl)pyrimidine => 4-Amino-5-hydroxymethyl-2-methylpyrimidine diphosphate. Reaction R04509 (Nos7107_0294), as in step 7 of reaction sequence 1.
4) 4-Amino-5-hydroxymethyl-2-methylpyrimidine diphosphate + 4-Methyl-5-(2-phosphooxyethyl)thiazole => Thiamin monophosphate. 4-Amino-5-hydroxymethyl-2-methylpyrimidine diphosphate + 4-Methyl-5-(2-phosphooxyethyl)thiazole <=> Diphosphate + Thiamin monophosphate (R03223, EC 2.5.1.3). Catalysed by thiamine-phosphate pyrophosphorylase: Nos7107_2491.

Further reactions
* Thiamin monophosphate => Thiamine. Thiamin monophosphate + H2O <=> Thiamine + Orthophosphate (R02135, EC 3.1.3.100). Catalysed by ribosome biogenesis GTPase / thiamine phosphate phosphatase: Nos7107_1224.
* Thiamin diphosphate => Thiamin monophosphate. Thiamin diphosphate + H2O <=> Thiamin monophosphate + Orthophosphate (R00615, EC 3.6.1.-). Catalysed by ribosome biogenesis GTPase / thiamine phosphate phosphatase: Nos7107_1224.
* Thiamin diphosphate => Thiamin triphosphate. Thiamin diphosphate + ADP <=> Thiamin triphosphate + AMP (R11319, EC 2.7.4.3). Catalysed by adenylate kinase: Nos7107_2597, Nos7107_3103.
* D-Glyceraldehyde 3-phosphate + Pyruvate => 1-Deoxy-D-xylulose 5-phosphate. Pyruvate + D-Glyceraldehyde 3-phosphate <=> 1-Deoxy-D-xylulose 5-phosphate + CO2 (R05636, EC 2.2.1.7). Catalysed by 1-deoxy-D-xylulose-5-phosphate synthase: Nos7107_4819.
* [Enzyme]-cysteine + L-Cysteine => [Enzyme]-S-sulfanylcysteine. [Enzyme]-cysteine + L-Cysteine <=> [Enzyme]-S-sulfanylcysteine + L-Alanine (R07460, EC 2.8.1.7). Catalysed by cysteine desulfurase: Nos7107_2149, Nos7107_3362, Nos7107_4394, Nos7107_4482.

This pathway is Thiamine metabolism - Nostoc sp. PCC 7107.
KEGG pathway nos00730
Class: Metabolism > Metabolism of cofactors and vitamins
